One subsystem of EMBL GEMs Corynebacterium provencense SN15, a genome-scale metabolic model of Corynebacterium provencense SN15: 30 reactions and 27 genes.
The model file names no subsystems; reactions are grouped by the subsystem or pathway that their identifiers have in BiGG, VMH, KEGG or MetaCyc, so a group may be only a fragment of its pathway.

- N2-Acetyl-L-ornithine + H2O -> Acetate + Ornithine in the cytosol. Acetylornithine deacetylase (EC 3.5.1.16), encoded by WP_066585025.1.
- Carbamoyl phosphate + Ornithine <-> L-Citrulline + H+ + Phosphate in the cytosol. Ornithine carbamoyltransferase (EC 2.1.3.3), encoded by WP_066589938.1.
- L-Aspartate + ATP + L-Citrulline -> AMP + N(omega)-(L-Arginino)succinate + H+ + Diphosphate in the cytosol. Argininosuccinate synthase (EC 6.3.4.5), encoded by WP_066588744.1.
- N(omega)-(L-Arginino)succinate <-> L-Arginine + Fumarate in the cytosol. Argininosuccinate lyase (EC 4.3.2.1), encoded by WP_066588742.1.
- L-Arginine + H+ -> Agmatine + CO2 in the cytosol. Arginine decarboxylase (EC 4.1.1.19), no gene assigned.
- Agmatine + H2O -> Putrescine + Urea in the cytosol. Agmatinase (EC 3.5.3.11), encoded by WP_066585198.1.
- 2-Oxoglutarate + Putrescine -> 4-Aminobutanal + L-Glutamate in the cytosol. Putrescine Transaminase (EC 2.6.1.82), no gene assigned.
- 4-Aminobutanal + H2O + NAD+ -> 4-Aminobutanoate + 2 H+ + NADH in the cytosol. Aminobutyraldehyde dehydrogenase (EC 1.2.1.3), encoded by WP_066588476.1 or WP_078057126.1.
- 4-Aminobutanoate + 2-Oxoglutarate -> L-Glutamate + Succinic semialdehyde in the cytosol. 4-aminobutyrate transaminase (EC 2.6.1.19), encoded by WP_066585155.1 or WP_078057012.1 or WP_078057549.1.
- Acetyl-CoA + L-Glutamate -> N-Acetyl-L-glutamate + CoA + H+ in the cytosol. N-acetylglutamate synthase (EC 2.3.1.1), encoded by WP_066589940.1.
- N-Acetyl-L-glutamate + ATP -> N-Acetyl-L-glutamyl 5-phosphate + ADP in the cytosol. Acetylglutamate kinase (EC 2.7.2.8), encoded by WP_066588753.1.
- N-Acetyl-L-glutamate 5-semialdehyde + NADP+ + Phosphate <-> N-Acetyl-L-glutamyl 5-phosphate + H+ + NADPH in the cytosol. N-acetyl-g-glutamyl-phosphate reductase (EC 1.2.1.38), encoded by WP_066588761.1.
- N2-Acetyl-L-ornithine + 2-Oxoglutarate <-> N-Acetyl-L-glutamate 5-semialdehyde + L-Glutamate in the cytosol. Acetylornithine transaminase (EC 2.6.1.11), encoded by WP_066588750.1.
- N-Acetyl-L-glutamate 5-semialdehyde + H2O -> Acetate + L-Glutamate 5-semialdehyde in the cytosol. N-acetylornithine deacetylase, encoded by WP_066585025.1.
- L-Glutamate 5-semialdehyde -> 1-Pyrroline-5-carboxylate + H+ + H2O in the cytosol. L-glutamate 5-semialdehyde dehydratase (spontaneous), spontaneous (no gene).
- 1-Pyrroline-5-carboxylate + 2 H2O + NAD+ -> L-Glutamate + H+ + NADH in the cytosol. 1-pyrroline-5-carboxylate dehydrogenase (EC 1.5.1.12), encoded by WP_078057164.1.
- ATP + L-Glutamate -> ADP + L-Glutamate 5-phosphate in the cytosol. Glutamate 5-kinase (EC 2.7.2.11), encoded by WP_066584840.1.
- L-Glutamate 5-phosphate + H+ + NADPH -> L-Glutamate 5-semialdehyde + NADP+ + Phosphate in the cytosol. Glutamate-5-semialdehyde dehydrogenase (EC 1.2.1.41), encoded by WP_066584848.1.
- L-Glutamate 5-phosphate + H+ + NADH -> L-Glutamate 5-semialdehyde + NAD+ + Phosphate in the cytosol. Glutamate 5 semialdehyde dehydrogenase (EC 1.2.1.41), encoded by WP_066584848.1.
- 1-Pyrroline-5-carboxylate + 2 H+ + NADPH -> NADP+ + L-Proline in the cytosol. Pyrroline-5-carboxylate reductase (EC 1.5.1.2), encoded by WP_066584511.1 or WP_066589423.1.
- FAD + L-Proline -> 1-Pyrroline-5-carboxylate + FADH2 + H+ in the cytosol. Proline dehydrogenase (EC 1.5.99.8), encoded by WP_078057164.1.
- 1-Pyrroline-5-carboxylate + 2 H+ + NADH -> NAD+ + L-Proline in the cytosol. Pyrroline-5-carboxylate reductase(nadh) (EC 1.5.99.8), encoded by WP_066584511.1 or WP_066589423.1.
- H2O + NAD+ + Succinic semialdehyde -> 2 H+ + NADH + Succinate in the cytosol. Succinate-semialdehyde dehydrogenase (NAD) (EC 1.2.1.24), encoded by WP_066584898.1 or WP_066585013.1 or WP_066585149.1 or WP_078057126.1 or (WP_066583328.1 and WP_066585149.1).
- H2O + NADP+ + Succinic semialdehyde -> 2 H+ + NADPH + Succinate in the cytosol. Succinate-semialdehyde dehydrogenase (NADP) (EC 1.2.1.79), encoded by WP_066583328.1 or WP_066584898.1 or WP_066585013.1 or WP_066585149.1 or WP_066585152.1 or WP_078057126.1 or (WP_066583328.1 and WP_066585149.1).
- L-Arginine + Pyruvate <-> L-Alanine + 2-Oxoarginine in the cytosol. L Arginine pyruvate transaminase (EC 2.6.1.84), no gene assigned.
- H+ + 2-Oxoarginine -> CO2 + 4-Guanidinobutanal in the cytosol. Oxoarginine decarboxylase (EC 4.1.1.75), encoded by WP_078057151.1.
- H2O + NAD+ + 4-Guanidinobutanal -> 2 H+ + NADH + 4 Guanidinobutanoate in the cytosol. 4 Guanidinobutanoate (EC 1.2.1.54), no gene assigned.
- H2O + 4 Guanidinobutanoate -> 4-Aminobutanoate + Urea in the cytosol. 4-Guanidinobutanoate amidinohydrolase (EC 3.5.3.7), encoded by WP_066585198.1.
- Ornithine -> Ammonium + L-Proline in the cytosol. Ornithine cyclodeaminase (EC 4.3.1.12), encoded by WP_066589279.1.
- 2 ATP + L-Glutamine + H2O + Bicarbonate -> 2 ADP + Carbamoyl phosphate + L-Glutamate + 2 H+ + Phosphate in the cytosol. Carbamoyl-phosphate synthase (glutamine-hydrolysing) (EC 6.3.5.5), encoded by WP_078057411.1.

Subsystem: Arginine and proline metabolism